MegaModel for ASV00177;seqs=186095;samples=840 from 1 members (ModelSEED/MicrobiomeNotebooks): Cofactor and Prosthetic Group Biosynthesis
Organism: an organism or community that the file does not name
76 reactions and 52 genes.
The model file names no subsystems; reactions are grouped by the subsystem or pathway that their identifiers have in BiGG, VMH, KEGG or MetaCyc, so a group may be only a fragment of its pathway.

reaction | equation | compartment | EC | gene rule | PMID
acyl-carrier protein synthase | apoprotein + Coenzyme A → adenosine 3,5-bismonophosphate(4-) + acyl carrier protein + proton | cytosol | 2.7.8.7 | - | -
4-amino-4-deoxychorismate synthase | chorismate + L-glutamine → 4-amino-4-deoxychorismate + L-glutamate | cytosol | 2.6.1.85 | ADH68_RS02360 or ADH68_RS02360 | -
dihydrofolate synthase | Dihydropteroate + ATP + L-glutamate → ADP + 7,8-Dihydrofolate + proton + hydrogenphosphate | cytosol | 6.3.2.12 | ADH68_RS03280 and ADH68_RS03280 | -
Dihydrofolate Reductase | 7,8-Dihydrofolate + proton + Nicotinamide adenine dinucleotide phosphate - reduced ⇌ Nicotinamide adenine dinucleotide phosphate + 5,6,7,8-Tetrahydrofolate | cytosol | 1.5.1.3 | ADH68_RS05800 | -
Glutamyl-tRNA synthetase | tRNA (Glu) + ATP + L-glutamate → L-Glutamyl-tRNA(Glu) + AMP + Diphosphate | cytosol | 6.1.1.17 | ADH68_RS05055 | -
O-Phospho-4-hydroxy-L-threonine:2-oxoglutarate aminotransferase | 2-Oxo-3-hydroxy-4-phosphobutanoate + L-glutamate ⇌ 2-Oxoglutarate + O-Phospho-4-hydroxy-L-threonine | cytosol | 2.6.1.52 | ADH68_RS10170 | -
4-Hydroxy-L-threonine synthase | O-Phospho-4-hydroxy-L-threonine + Water → 4-Hydroxy-L-threonine + hydrogenphosphate | cytosol | 4.2.3.1 | ADH68_RS02305 | -
4-amino-2-methyl-5-phosphomethylpyrimidine synthetase | 5-amino-1-(5-phospho-D-ribosyl)imidazole + Water + Nicotinamide adenine dinucleotide → 4-Amino-2-methyl-5-phosphomethylpyrimidine + 2 Formate + 3 proton + Nicotinamide adenine dinucleotide - reduced | cytosol | - | - | -
phosphomethylpyrimidine kinase | 4-Amino-2-methyl-5-phosphomethylpyrimidine + ATP → 2-Methyl-4-amino-5-hydroxymethylpyrimidine diphosphate + ADP | cytosol | 2.7.4.7 | ADH68_RS09825 | -
thiamine-phosphate diphosphorylase | 2-Methyl-4-amino-5-hydroxymethylpyrimidine diphosphate + 4-Methyl-5-(2-phosphoethyl)-thiazole + proton → Diphosphate + Thiamin monophosphate | cytosol | 2.5.1.3 | ADH68_RS09810 | -
thiamine-phosphate kinase | Thiamin monophosphate + ATP → ADP + Thiamine diphosphate | cytosol | 2.7.4.16 | ADH68_RS08430 | -
5-amino-6-(5-phosphoribosylamino)uracil reductase | 5-Amino-6-(5-phosphoribosylamino)uracil + proton + Nicotinamide adenine dinucleotide phosphate - reduced → 5-Amino-6-(5-phosphoribitylamino)uracil + Nicotinamide adenine dinucleotide phosphate | cytosol | 1.1.1.193 | ADH68_RS07070 | -
pyrimidine phosphatase | 5-Amino-6-(5-phosphoribitylamino)uracil + Water → 4-(1-D-Ribitylamino)-5-aminouracil + hydrogenphosphate | cytosol | 3.1.3.- | - | -
riboflavin synthase | 4-(1-D-Ribitylamino)-5-aminouracil + 3,4-dihydroxy-2-butanone 4-phosphate → 6,7-Dimethyl-8-(1-D-ribityl)lumazine + 2 Water + hydrogenphosphate | cytosol | 2.5.1.9 | ADH68_RS06885 | -
riboflavin synthase | 2 6,7-Dimethyl-8-(1-D-ribityl)lumazine → 4-(1-D-Ribitylamino)-5-aminouracil + Riboflavin | cytosol | 2.5.1.9 | ADH68_RS05600 | -
Riboflavin Kinase | Riboflavin + ATP → ADP + FMN + proton | cytosol | 2.7.1.26 | ADH68_RS05540 and ADH68_RS05540 | -
FMN Adenylyltransferase | FMN + ATP + proton → Flavin adenine dinucleotide oxidized + Diphosphate | cytosol | 2.7.7.2 | ADH68_RS05540 and ADH68_RS05540 | -
Aspartate 1-Decarboxylase | L-aspartate + proton → beta-alanine + Carbon dioxide | cytosol | 4.1.1.11, 4.1.1.15 | ADH68_RS02600 | -
pantothenate synthase | beta-alanine + ATP + (R)-Pantoate → (R)-Pantothenate + AMP + proton + Diphosphate | cytosol | 6.3.2.1 | ADH68_RS02605 | -
Pantothenate Kinase | ATP + (R)-Pantothenate → D-4-Phosphopantothenate + ADP + proton | cytosol | 2.7.1.33 | ADH68_RS04475 | -
L-aspartate oxidase | L-aspartate + Fumarate → Iminoaspartate + Succinate + proton | cytosol | 1.4.3.16 | - | -
quinolinate synthase | Dihydroxyacetone phosphate + Iminoaspartate → 2 Water + hydrogenphosphate + quinolinate(2-) | cytosol | 4.1.99.- | ADH68_RS05695 | -
Nicotinate-Nucleotide Diphosphorylase (Carboxylating) | quinolinate(2-) + 2 proton + 5-Phospho-alpha-D-ribose 1-diphosphate → Carbon dioxide + Nicotinate D-ribonucleotide + Diphosphate | cytosol | 2.4.2.19 | ADH68_RS10690 | -
Nicotinate-nucleotide dimethylbenzimidazole phosphoribosyltransferase | 5,6-Dimethylbenzimidazole + Nicotinate D-ribonucleotide → N1-(5-Phospho-alpha-D-ribosyl)-5,6-dimethylbenzimidazole + proton + Nicotinate | cytosol | 2.4.2.21 | - | -
alpha-ribazole 5-phosphate phosphatase | N1-(5-Phospho-alpha-D-ribosyl)-5,6-dimethylbenzimidazole + Water → hydrogenphosphate + N1-(alpha-D-ribosyl)-5,6-dimethylbenzimidazole | cytosol | 3.1.3.- | - | -
Adenosylcobalamin 5-phosphate synthase | N1-(alpha-D-ribosyl)-5,6-dimethylbenzimidazole + Adenosine-GDP-cobinamide → Adenosylcobalamin + GMP + proton | cytosol | 3.1.3.73 | - | -
L-aspartate oxidase | L-aspartate + O2 → Hydrogen peroxide + proton + Iminoaspartate | cytosol | 1.4.3.16 | ADH68_RS05740 | -
Cobinamide adenyltransferase | Cobinamide + ATP + proton ⇌ Adenosyl cobinamide + triphosphate(5-) | cytosol | 2.5.1.17 | - | -
Adenosyl cobinamide kinase | Adenosyl cobinamide + ATP → Adenosyl cobinamide phosphate + ADP + proton | cytosol | 2.7.1.156 | - | -
Adenosyl cobinamide phosphate guanyltransferase | Adenosyl cobinamide phosphate + GTP + proton → Adenosine-GDP-cobinamide + Diphosphate | cytosol | 2.7.1.156 | - | -
Chorismate pyruvate lyase | chorismate → 4-hydroxybenzoate + Pyruvate | cytosol | 4.1.3.40 | - | -
Hydroxybenzoate octaprenyltransferase | 4-hydroxybenzoate + all-trans-Octaprenyl diphosphate → 3-Octaprenyl-4-hydroxybenzoate + Diphosphate | cytosol | 2.5.1.39 | - | -
Octaprenyl-hydroxybenzoate decarboxylase | 3-Octaprenyl-4-hydroxybenzoate + proton → 2-Octaprenylphenol + Carbon dioxide | cytosol | 4.1.1.- | - | -
2-Octaprenylphenol hydroxylase (anaerobic) | 2-Octaprenylphenol + 2 ATP + 3 Water + Nicotinamide adenine dinucleotide → 2-Octaprenyl-6-hydroxyphenol + 2 ADP + 3 proton + Nicotinamide adenine dinucleotide - reduced + 2 hydrogenphosphate | cytosol | - | - | -
2-octaprenyl-6-hydroxyphenol methylase | 2-Octaprenyl-6-hydroxyphenol + S-Adenosyl-L-methionine → 2-Octaprenyl-6-methoxyphenol + S-Adenosyl-L-homocysteine + proton | cytosol | 2.1.1.222, 2.1.1.64 | - | -
2-octaprenyl-6-methoxyphenol hydroxylase (anaerobic) | 2-Octaprenyl-6-methoxyphenol + 2 ATP + 3 Water + Nicotinamide adenine dinucleotide → 2-Octaprenyl-6-methoxy-1,4-benzoquinol + 2 ADP + 3 proton + Nicotinamide adenine dinucleotide - reduced + 2 hydrogenphosphate | cytosol | 1.14.13.- | - | -
2-Octaprenyl-6-methoxy-benzoquinol methylase | 2-Octaprenyl-6-methoxy-1,4-benzoquinol + S-Adenosyl-L-methionine → 2-Octaprenyl-3-methyl-6-methoxy- 1,4-benzoquinol + S-Adenosyl-L-homocysteine + proton | cytosol | 2.1.1.201 | - | -
2-Octaprenyl-3-methyl-6-methoxy-1,4-benzoquinol hydroxylase (anaerobic) | 2-Octaprenyl-3-methyl-6-methoxy- 1,4-benzoquinol + 2 ATP + 3 Water + Nicotinamide adenine dinucleotide → 2-Octaprenyl-3-methyl-5-hydroxy-6-methoxy-1,4-benzoquinol + 2 ADP + 3 proton + Nicotinamide adenine dinucleotide - reduced + 2 hydrogenphosphate | cytosol | 1.14.13.- | - | -
3-Dimethylubiquinonol 3-methyltransferase | 2-Octaprenyl-3-methyl-5-hydroxy-6-methoxy-1,4-benzoquinol + S-Adenosyl-L-methionine → S-Adenosyl-L-homocysteine + proton + Ubiquinol-8 | cytosol | 2.1.1.64 | - | -
1-deoxy-D-xylulose 5-phosphate synthase | Glyceraldehyde 3-phosphate + proton + Pyruvate → Carbon dioxide + 1-deoxy-D-xylulose 5-phosphate | cytosol | 4.1.3.37 | ADH68_RS12720 | -
thiazole phosphate synthesis | ATP + L-cysteine + 1-deoxy-D-xylulose 5-phosphate + L-tyrosine → 4-Methyl-5-(2-phosphoethyl)-thiazole + 4-Hydroxy-benzyl alcohol + L-alanine + AMP + Carbon dioxide + Water + proton + Diphosphate | cytosol | - | unknown genes and ADH68_RS09805 and ADH68_RS03470 and unknown gene | -
8-amino-7-oxononanoate synthase | Pimeloyl-CoA + L-alanine + proton ⇌ 8-Amino-7-oxononanoate + Carbon dioxide + Coenzyme A | cytosol | 2.3.1.47 | ADH68_RS07365 or ADH68_RS10685 | -
adenosylmethionine-8-amino-7-oxononanoate transaminase | 8-Amino-7-oxononanoate + S-Adenosyl-L-methionine ⇌ S-Adenosyl-4-methylthio-2-oxobutanoate + 7,8-Diaminononanoate | cytosol | 2.6.1.62 | ADH68_RS09175 | -
dethiobiotin synthase | ATP + Carbon dioxide + 7,8-Diaminononanoate → ADP + Dethiobiotin + 3 proton + hydrogenphosphate | cytosol | 6.3.3.3 | ADH68_RS10675 | -
Biotin synthase | Dethiobiotin + Sulfur + S-Adenosyl-L-methionine → Biotin + L-methionine + 5-Deoxyadenosine + proton | cytosol | 2.8.1.6 | ADH68_RS07615 | -
5-deoxyadenosine nuclosidase | 5-Deoxyadenosine + Water → 5-deoxyribose + Adenine | cytosol | - | - | -
Coproporphyrinogen Oxidase (O2 Required) | Coproporphyrinogen III + 2 proton + O2 → Protoporphyrinogen IX + 2 Carbon dioxide + 2 Water | cytosol | 1.3.3.3 | ADH68_RS10580 | -
Oxygen Independent coproporphyrinogen-III oxidase | 2 S-Adenosyl-L-methionine + Coproporphyrinogen III → 2 Carbon dioxide + 2 5-Deoxyadenosine + 2 L-methionine + Protoporphyrinogen IX | cytosol | 1.3.99.22 | - | -
3,4-Dihydroxy-2-butanone-4-phosphate synthase | D-ribulose 5-phosphate(2-) → 3,4-dihydroxy-2-butanone 4-phosphate + Formate + proton | cytosol | 4.1.99.12 | ADH68_RS11170 and ADH68_RS11170 | -
Dephospho Coenzyme A Kinase | Dephospho-CoA + ATP → ADP + Coenzyme A + proton | cytosol | 2.7.1.24 | ADH68_RS08725 | -
Erythrose 4-phosphate dehydrogenase | D-Erythrose 4-phosphate + Water + Nicotinamide adenine dinucleotide ⇌ 4-Phospho-D-erythronate + 2 proton + Nicotinamide adenine dinucleotide - reduced | cytosol | 1.2.1.72 | ADH68_RS05900 | -
Erythronate 4-phosphate (4per) dehydrogenase | 4-Phospho-D-erythronate + Nicotinamide adenine dinucleotide ⇌ proton + Nicotinamide adenine dinucleotide - reduced + 2-Oxo-3-hydroxy-4-phosphobutanoate | cytosol | 1.1.1.290 | ADH68_RS06660 | -
GTP Cyclohydrolase I | GTP + Water → 7,8-dihydroneopterin 3-triphosphate(4-) + Formate + proton | cytosol | 3.5.4.16 | ADH68_RS12625 | -
GTP diphosphokinase | ATP + GTP → Guanosine 3-diphosphate 5-triphosphate + AMP + proton | cytosol | 2.7.6.5 | ADH68_RS09785 or ADH68_RS05970 | -
hydroxymethylpyrimidine kinase (ATP) | 4-Amino-5-hydroxymethyl-2-methylpyrimidine + ATP → 4-Amino-2-methyl-5-phosphomethylpyrimidine + ADP + proton | cytosol | 2.7.1.49 | ADH68_RS09825 | -
2-C-methyl-D-erythritol 4-phosphate cytidylyltransferase | 2-C-methyl-D-erythritol 4-phosphate + CTP + proton → 4-(cytidine 5-diphospho)-2-C-methyl-D-erythritol + Diphosphate | cytosol | 2.7.7.60 | ADH68_RS07450 | -
4-(cytidine 5-diphospho)-2-C-methyl-D-erythritol kinase | 4-(cytidine 5-diphospho)-2-C-methyl-D-erythritol + ATP → 2-phospho-4-(cytidine 5-diphospho)-2-C-methyl-D-erythritol + ADP + proton | cytosol | 2.7.1.148 | ADH68_RS08460 | -
2-C-methyl-D-erythritol 2,4-cyclodiphosphate synthase | 2-phospho-4-(cytidine 5-diphospho)-2-C-methyl-D-erythritol → 2-C-methyl-D-erythritol 2,4-cyclodiphosphate + CMP | cytosol | 4.6.1.12 | ADH68_RS05235 | -
2C-methyl-D-erythritol 2,4 cyclodiphosphate dehydratase | 2-C-methyl-D-erythritol 2,4-cyclodiphosphate + Nicotinamide adenine dinucleotide - reduced → 1-hydroxy-2-methyl-2-(E)-butenyl 4-diphosphate + Water + Nicotinamide adenine dinucleotide | cytosol | 1.17.7.1 | ADH68_RS09325 | -
1-hydroxy-2-methyl-2-(E)-butenyl 4-diphosphate reductase (dmpp) | 1-hydroxy-2-methyl-2-(E)-butenyl 4-diphosphate + proton + Nicotinamide adenine dinucleotide - reduced → Dimethylallyl diphosphate + Water + Nicotinamide adenine dinucleotide | cytosol | 1.17.1.2 | ADH68_RS13755 | -
Dimethylallyltranstransferase | Dimethylallyl diphosphate + Isopentenyl diphosphate → Geranyl diphosphate + Diphosphate | cytosol | 2.5.1.1 | unknown genes and ADH68_RS13740 and unknown gene | -
Geranyltranstransferase | Geranyl diphosphate + Isopentenyl diphosphate → Farnesyl diphosphate + Diphosphate | cytosol | 2.5.1.10 | ADH68_RS13740 and unknown genes | -
Undecaprenyl diphosphate synthase | Farnesyl diphosphate + 8 Isopentenyl diphosphate → 8 Diphosphate + Undecaprenyl diphosphate | cytosol | 2.5.1.31 | ADH68_RS03175 or ADH68_RS04305 | -
Isopentenyl-Diphosphate D-Isomerase | Isopentenyl diphosphate ⇌ Dimethylallyl diphosphate | cytosol | 5.3.3.2 | ADH68_RS13390 | -
1-hydroxy-2-methyl-2-(E)-butenyl 4-diphosphate reductase (ipdp) | 1-hydroxy-2-methyl-2-(E)-butenyl 4-diphosphate + proton + Nicotinamide adenine dinucleotide - reduced → Water + Isopentenyl diphosphate + Nicotinamide adenine dinucleotide | cytosol | 1.17.1.2 | ADH68_RS13755 | -
3-methyl-2-oxobutanoate hydroxymethyltransferase | 3-methyl-2-oxobutanoate + Water + 5,10-Methylenetetrahydrofolate → 2-Dehydropantoate + 5,6,7,8-Tetrahydrofolate | cytosol | 2.1.2.11 | ADH68_RS04260 | -
NAD Kinase | ATP + Nicotinamide adenine dinucleotide → ADP + proton + Nicotinamide adenine dinucleotide phosphate | cytosol | 2.7.1.23 | ADH68_RS01830 | -
NAD synthase (nh3) | Deamino-NAD+ + ATP + Ammonium → AMP + proton + Nicotinamide adenine dinucleotide + Diphosphate | cytosol | 6.3.1.5, 6.3.5.1 | ADH68_RS07800 | -
nicotinamidase | Nicotinamide + Water → Nicotinate + Ammonium | cytosol | 3.5.1.19 | ADH68_RS13075 | -
Phosphopantothenoylcysteine Decarboxylase | N-((R)-4-Phosphopantothenoyl)-L-cysteine + proton → Pantetheine 4-phosphate + Carbon dioxide | cytosol | 4.1.1.36 | ADH68_RS09635 and ADH68_RS09635 | -
guanosine-3,5-bis(diphosphate) 3-diphosphatase | Guanosine 3,5-bis(diphosphate) + Water → GDP + Diphosphate | cytosol | 3.1.7.2 | ADH68_RS05970 | -
O-succinylbenzoate-CoA synthase | 2-Succinyl-6-hydroxy-2,4-cyclohexadiene-1-carboxylate → Water + o-Succinylbenzoate | cytosol | 4.2.1.- | ADH68_RS11925 | -
o-succinylbenzoate-CoA ligase | o-Succinylbenzoate + ATP + Coenzyme A → AMP + Diphosphate + O-Succinylbenzoyl-CoA | cytosol | 6.2.1.26 | ADH68_RS11930 | -
naphthoate synthase | O-Succinylbenzoyl-CoA → Coenzyme A + 1,4-Dihydroxy-2-naphthoate | cytosol | 4.1.3.36 | ADH68_RS11920 | -
1,4-dihydroxy-2-naphthoate octaprenyltransferase | 1,4-Dihydroxy-2-naphthoate + all-trans-Octaprenyl diphosphate + proton → 2-Demethylmenaquinol 8 + Carbon dioxide + Diphosphate | cytosol | 2.5.1.74 | - | -
S-adenosylmethione:2-demthylmenaquinole methyltransferase (menaquinone 8) | 2-Demethylmenaquinol 8 + S-Adenosyl-L-methionine → Menaquinol 8 + S-Adenosyl-L-homocysteine + proton | cytosol | 2.1.1.163 | - | -

Genes: ADH68_RS02305, ADH68_RS02360, ADH68_RS09175, ADH68_RS07365, ADH68_RS10685, ADH68_RS07070, ADH68_RS02600, ADH68_RS05740, ADH68_RS07615, ADH68_RS08460, ADH68_RS10580, ADH68_RS11170, ADH68_RS10675, ADH68_RS05800, ADH68_RS03280, ADH68_RS13740, ADH68_RS13755, ADH68_RS08725, ADH68_RS12720, ADH68_RS05900, ADH68_RS05540, ADH68_RS05055, ADH68_RS12625, ADH68_RS09785, ADH68_RS05970, ADH68_RS09825, ADH68_RS13390, ADH68_RS09325, ADH68_RS05235, ADH68_RS07450, ADH68_RS04260, ADH68_RS01830, ADH68_RS07800, ADH68_RS13075, ADH68_RS10690, ADH68_RS11920, ADH68_RS10170, ADH68_RS02605, ADH68_RS06660, ADH68_RS04475, ADH68_RS09635, ADH68_RS05695, ADH68_RS06885, ADH68_RS05600, ADH68_RS11930, ADH68_RS11925, ADH68_RS09805, ADH68_RS03470, ADH68_RS08430, ADH68_RS09810, ADH68_RS03175, ADH68_RS04305